Lactobacillus_apis_Hma11GF (mSoraya/microbial_interactions), a genome-scale metabolic model of Lactobacillus apis: subsystems with one or two reactions
The model file names no subsystems; reactions are grouped by the subsystem or pathway that their identifiers have in BiGG, VMH, KEGG or MetaCyc, so a group may be only a fragment of its pathway.

Aromatic Compounds Degradation, B Ketoadipate pathway
1. 3-oxoadipate CoA-transferase, EC 2.8.3.6
   Succinyl-CoA + 3-Oxoadipate => 3-Oxoadipyl-CoA + Succinate  (cytosol)

Benzoate degradation
1. 3-oxoadipyl-CoA thiolase, EC 2.3.1.174
   CoA + 3-Oxoadipyl-CoA => Acetyl-CoA + Succinyl-CoA  (cytosol)
   Genes: WP_046306402.1

Urea cycle and metabolism of amino groups
1. 4-Aminobutyraldehyde:NAD+ oxidoreductase, EC 1.2.1.3
   4-Aminobutanal + H2O + NADP+ => 4-Aminobutanoate + 2 H+ + NADPH  (cytosol)

Galactose metabolism
1. 6-phospho-beta-galactosidase
   H2O + Lactose-6-phosphate => D-Glucose + D-Galactose 6-phosphate  (cytosol)
   Genes: WP_046307696.1
2. Galactose-6-phosphate isomerase
   D-Galactose 6-phosphate <=> D-Tagatose 6-phosphate  (cytosol)

Pyruvate Met
1. Acylphosphatase (2), EC 3.6.1.7
   Acetyl phosphate + H2O => Acetate + H+ + Phosphate  (cytosol)
   Genes: WP_046307244.1

Nucleotides
1. Adenylate kinase (d form)
   DAMP + DATP <=> 2 DADP  (cytosol)
   Genes: WP_046307551.1

Murein Recycling
1. Murein lytic transglycosylase (murein4p4p) (periplasm)
   Two linked disacharide tetrapeptide murein units (uncrosslinked, middle of chain) => 2 N-Acetyl-D-glucosamine(anhydrous)N-Acetylmuramyl-tetrapeptide  (periplasm)
2. N-Acetyl-D-glucosamine(anhydrous)N-Acetylmuramyl-tetrapeptide amidase (periplasm)
   N-Acetyl-D-glucosamine(anhydrous)N-Acetylmuramyl-tetrapeptide + H2O => L-alanine-D-glutamate-meso-2,6-diaminoheptanedioate-D-alanine + N-Acetyl-D-glucosamine(anhydrous)N-Acetylmuramic acid  (periplasm)

IMP Biosynthesis
1. Phosphoribosylaminoimidazole carboxylase, EC 4.1.1.21
   5-amino-1-(5-phospho-D-ribosyl)imidazole + CO2 <=> 5-amino-1-(5-phospho-D-ribosyl)imidazole-4-carboxylate + H+  (cytosol)

Stickland Reaction
1. D-alanine transaminase, EC 2.6.1.21
   2-Oxoglutarate + D-Alanine <=> D-Glutamate + Pyruvate  (cytosol)

Glycerolipid metabolism
1. Alcohol dehydrogenase  glycerol  NADP, EC 1.1.1.72
   D-Glyceraldehyde + H+ + NADPH => Glycerol + NADP+  (cytosol)
   Genes: WP_046306003.1
2. Dihydroxyacetone kinase, EC 2.7.1.29
   ATP + Dihydroxyacetone => ADP + Dihydroxyacetone phosphate + H+  (cytosol)
   Genes: WP_046306972.1

Methylglyoxal Metabolism
1. Methylglyoxal synthase, EC 4.2.3.3
   Dihydroxyacetone phosphate => Methylglyoxal + Phosphate  (cytosol)
   Genes: DKL56_RS02200 [WP_046306347_1] (can also be spontaneous)
2. Aldose reductase (methylglyoxal), EC 1.1.1.-
   H+ + Methylglyoxal + NADPH => Acetol + NADP+  (cytosol)
   Genes: WP_046306321.1

beta-Alanine metabolism
1. B alanine pyruvate aminotransferase, EC 2.6.1.18
   Beta-Alanine + Pyruvate <=> L-Alanine + Malonate semialdehyde  (cytosol)

Sulfur metabolism
1. Adenosine 5'-phosphosulfate reductase;, EC 1.8.4.10
   Adenosine 5'-phosphosulfate + Reduced thioredoxin => AMP + 2 H+ + Sulfite + Oxidized thioredoxin  (cytosol)

Aromatic Compound degradation
1. Benzoate CoA ligase, EC 6.2.1.25
   ATP + CoA + 4 H+ + Benzoate => AMP + Diphosphate + Benzoyl-CoA  (cytosol)
2. Benzoylsuccinyl-CoA thiolase
   CoA + 4 H+ + O-Succinylbenzoyl-CoA <=> Succinyl-CoA + Benzoyl-CoA  (cytosol)

Starch and sucrose metabolism
1. Beta-glucoside kinase
   ATP + H2O + Cellobiose => ADP + D-Glucose 6-phosphate + D-Glucose + H+  (cytosol)
   Genes: WP_046307064.1

Lipid & Cell Wall Metabolism
1. CDP-Diacylglycerol pyrophostatase (Saureus)
   H2O + 0.02 CDPdiacylglycerol (Saureus) => CMP + 2 H+ + 0.02 Phosphatidate (Saureus)  (cytosol)
2. CDP-Diacylglycerol synthetase (Saureus)
   CTP + H+ + 0.02 Phosphatidate (Saureus) <=> Diphosphate + 0.02 CDPdiacylglycerol (Saureus)  (cytosol)
   Genes: WP_046307055.1

Alternate Carbon and Nitrogen source, Amines and Polyamines Metabolism
1. CHOLINE-SULFATASE-RXN, EC 3.1.6.6
   H2O + Choline sulfate => Choline + H+ + Sulfate  (cytosol)

Secondary transporters
1. Chorismate transport inout via proton symport
   H+ [extracellular space] + Chorismate [extracellular space] <=> Chorismate [cytosol] + H+ [cytosol]

Purine metabolism
1. Deoxyadenosine kinase, EC 2.7.1.76
   ATP + Deoxyadenosine => ADP + DAMP + H+  (cytosol)
   Genes: DKL56_RS07770 [WP_046308048_1]
2. Nucleoside diphosphate kinase  ATPIDP, EC 2.7.4.6
   ATP + IDP => ADP + ITP  (cytosol)

Fatty Acid Metabolism
1. Stearoyl CoA desaturase  n C180CoA   n C181CoA, EC 1.14.19.1
   H+ + NADPH + O2 + Stearoyl-CoA (n-C18:0CoA) => 2 H2O + NADP+ + Octadecenoyl-CoA (n-C18:1CoA)  (cytosol)
2. FAO10
   ATP + 9 CoA + 7 FAD + 8 H2O + 8 NAD+ + Octadecenoate (n-C18:1) => 9 Acetyl-CoA + AMP + 7 FADH2 + 8 H+ + 8 NADH + Diphosphate  (cytosol)

Polyprenyl Metabolism
1. Decaprenyl synthase, EC 2.5.1.91
   Farnesyl diphosphate + 7 Isopentenyl diphosphate => 7 Diphosphate + All trans Decaprenyl diphosphate  (cytosol)
2. Undecaprenyl-diphosphate synthase
   Isopentenyl diphosphate + All trans Decaprenyl diphosphate => Diphosphate + Undecaprenyl diphosphate  (cytosol)
   Genes: WP_046307057.1

Energy Metabolism
1. Menaquinone:FAD oxidoreductase
   FADH2 + Menaquinone 8 => FAD + Menaquinol 8  (cytosol)
2. NAD:FAD oxidoreductase
   FADH2 + 2 NAD+ + Ferredoxin (reduced form 4:2) <=> FAD + 2 NADH + Ferredoxin (oxidized form 4:2)  (cytosol)

Fructose and mannose metabolism
1. D Fructose 1 phosphate D glyceraldehyde 3 phosphate lyase, EC 4.1.2.13
   D-Fructose 1-phosphate <=> Dihydroxyacetone phosphate + D-Glyceraldehyde  (cytosol)
   Genes: WP_046307337.1

Phosphate and sulfur
1. FMN dependent monooxygenase  sulfoacetate
   O2 + Flavin mononucleotide reduced + Sulfoacetate => FMN + Glyoxylate + H+ + H2O + Sulfite  (cytosol)

Membrane bioenergetics
1. FMN reductase  NADPH dependent
   FMN + H+ + NADPH => NADP+ + Flavin mononucleotide reduced  (cytosol)
   Genes: WP_046306078.1

Glutamate metabolism
1. Glutamine synthetase, EC 6.3.1.2
   ATP + L-Glutamate + Ammonium => ADP + L-Glutamine + H+ + Phosphate  (cytosol)
   Genes: WP_046307218.1

Glyoxylate and dicarboxylate metabolism
1. Glycolate oxidase, EC 1.1.3.15
   Glycolate + O2 => Glyoxylate + Hydrogen peroxide  (cytosol)
   Genes: WP_046307077.1

Inositol Metabolism
1. Methylmalonate-semialdehyde dehydrogenase (malonic semialdehyde), EC 1.2.1.27
   CoA + Malonate semialdehyde + NAD+ => Acetyl-CoA + CO2 + NADH  (cytosol)

Nicotinate and nicotinamide metabolism
1. NAPRTase, EC 2.4.2.11
   H+ + Nicotinate + 5-Phospho-alpha-D-ribose 1-diphosphate => Nicotinate D-ribonucleotide + Diphosphate  (cytosol)
   Genes: WP_046306123.1

NAD Metabolism
1. Nucleotide phosphatase, EC 2.4.2.1
   H+ + Nicotinate + Alpha-D-Ribose 1-phosphate => Phosphate + Nicotinate D-ribonucleoside  (cytosol)
2. Nicotinate D-ribonucleotide synthase (ATP), EC 2.7.1.173
   ATP + Nicotinate D-ribonucleoside => ADP + H+ + Nicotinate D-ribonucleotide  (cytosol)
   Genes: WP_046306159.1 or WP_082089540.1

Biomass and maintenance functions
1. Nucleoside-triphosphatase (ATP), EC 3.6.4.9
   ATP + H2O => ADP + H+ + Phosphate  (cytosol)
   Genes: WP_046307030.1 or WP_046307626.1 or WP_082089568.1
2. ATP maintenance requirement, EC 3.6.1.15, 3.6.1.3, 3.6.1.5
   ATP + H2O => ADP + H+ + Phosphate  (cytosol)
   Genes: none (spontaneous)

Nitrogen metabolism
1. Nitrite Reductase (Menaquinole-8, periplasm)
   3 Menaquinol 8 [cytosol] + 2 H+ [periplasm] + Nitrite [periplasm] => 3 Menaquinone 8 [cytosol] + 2 H2O [periplasm] + Ammonium [periplasm]

Amino Acid Metabolism
1. Pyridoxal-5-phosphate synthase
   Glyceraldehyde 3-phosphate + L-Glutamine + Alpha-D-Ribose 5-phosphate => L-Glutamate + H+ + 3 H2O + Phosphate + Pyridoxal 5'-phosphate  (cytosol)

Histidine metabolism
1. Phosphoribosylpyrophosphate synthetase, EC 2.7.6.1
   ATP + Alpha-D-Ribose 5-phosphate <=> AMP + H+ + 5-Phospho-alpha-D-ribose 1-diphosphate  (cytosol)
   Genes: WP_046307695.1

Raffinose Metabolism
1. Raffinose hydrolyzing enzyme, EC 3.2.1.26
   H2O + Raffinose => D-Fructose + Melibiose  (cytosol)
   Genes: WP_046305836.1

Alternate Carbon source
1. Raffinose hydrolase, EC 3.2.1.26
   H2O + Raffinose => D-Fructose + Melibiose  (periplasm)
   Genes: WP_046305836.1

Pentose and glucuronate interconversions
1. RBK Dr, EC 2.7.1.16, 2.7.1.47
   ATP + D-Ribulose => ADP + H+ + D-Ribulose 5-phosphate  (cytosol)

Alanine, aspartate and glutamate metabolism
1. Serine-pyruvate aminotransferase, EC 2.6.1.51
   Pyruvate + L-Serine <=> L-Alanine + Hydroxypyruvate  (cytosol)

FUM transport
1. Succinate:fumarate antiporter
   Succinate [cytosol] + Fumarate [extracellular space] <=> Fumarate [cytosol] + Succinate [extracellular space]
   Genes: WP_046306582.1

SUC transport
1. Sucrose transport in via ABC transport
   ATP [cytosol] + H2O [cytosol] + Sucrose [extracellular space] => ADP [cytosol] + H+ [cytosol] + Phosphate [cytosol] + Sucrose [cytosol]

ATP-driven transport
1. L-threonine transport via ABC system
   ATP [cytosol] + H2O [cytosol] + L-Threonine [extracellular space] => ADP [cytosol] + H+ [cytosol] + Phosphate [cytosol] + L-Threonine [cytosol]
   Genes: WP_046305922.1 and DKL56_RS00775 [WP_046305923_1] and WP_046305924.1 and DKL56_RS00785 [WP_046305925_1] and WP_046305926.1

Nucleotide interconversion
1. TMDSf, EC 2.1.1.45
   DUMP + Reduced FMN + 5,10-Methylenetetrahydrofolate => DTMP + FMN + 5,6,7,8-Tetrahydrofolate  (cytosol)

Thiamine metabolism
1. Thiaminase, EC 3.5.99.2
   H2O + Thiamin => 4-Amino-5-hydroxymethyl-2-methylpyrimidine + 4-Methyl-5-(2-hydroxyethyl)-thiazole + H+  (cytosol)

Tryptophan metabolism
1. Tryptophan transaminase, EC 2.6.1.27
   2-Oxoglutarate + L-Tryptophan <=> L-Glutamate + Indolepyruvate  (cytosol)
   Genes: WP_046306956.1 or opp4B [WP_046307121_1]

Aminosugar metabolism
1. UDP-N-acetyl-D-glucosamine 2-epimerase (Hydrolysis), EC 5.1.3.7
   H2O + UDP-N-acetyl-D-glucosamine => N-Acetyl-D-mannosamine + H+ + UDP  (cytosol)
   Genes: WP_046306389.1